Phenylalanine, tyrosine and tryptophan biosynthesis - Bacillus sp. KH172YL63
KEGG pathway back00400
Organism: Bacillus sp. KH172YL63 (Prokaryotes > Bacteria > Bacilli > Bacillus)
Projected from a reference pathway through KEGG orthologs, so not all of it need apply to this organism.
Only part of this genome's gene assignments is listed here.
Class: Metabolism > Amino acid metabolism

Reactions:
  2-Dehydro-3-deoxy-D-arabino-heptonate 7-phosphate => 3-Dehydroquinate. 2-Dehydro-3-deoxy-D-arabino-heptonate 7-phosphate <=> 3-Dehydroquinate + Orthophosphate (R03083, EC 4.2.3.4). Catalysed by 3-dehydroquinate synthase: aroB (KH172YL63_26630).
  Phenylpyruvate <=> L-Phenylalanine. L-Phenylalanine + 2-Oxoglutarate <=> Phenylpyruvate + L-Glutamate (R00694, EC 2.6.1.9). Catalysed by histidinol-phosphate aminotransferase: hisC1 (KH172YL63_04600), hisC (KH172YL63_26610).
  3-(4-Hydroxyphenyl)pyruvate <=> L-Tyrosine. L-Tyrosine + 2-Oxoglutarate <=> 3-(4-Hydroxyphenyl)pyruvate + L-Glutamate (R00734, EC 2.6.1.9). Catalysed by histidinol-phosphate aminotransferase: hisC1, hisC.
  L-Phenylalanine <=> Phenylpyruvate. L-Phenylalanine + H2O + NAD+ <=> Phenylpyruvate + Ammonia + NADH + H+ (R00688, EC 1.4.1.20). Catalysed by phenylalanine dehydrogenase: yqiT_1 (KH172YL63_04530).
  3-(4-Hydroxyphenyl)pyruvate <=> L-Tyrosine. L-Tyrosine + H2O + NAD+ <=> 3-(4-Hydroxyphenyl)pyruvate + Ammonia + NADH + H+ (R09830, EC 1.4.1.20). Catalysed by phenylalanine dehydrogenase: yqiT_1.
